One subsystem of 2702.498 (emmamglass/bacterialvaginosis_interactions), a genome-scale metabolic model of Gardnerella vaginalis: 3 reactions and 2 genes.
The model file names no subsystems; reactions are grouped by the subsystem or pathway that their identifiers have in BiGG, VMH, KEGG or MetaCyc, so a group may be only a fragment of its pathway.
Gene identifiers with a prefix, such as lagg:B0E33_10030, appear to be sequence matches in KEGG and can belong to other species.

1. nitrosobenzene:NADP+ oxidoreductase, EC 1.7.1.-
   Nitrobenzol + NADPH + H+ <-> Nitrosobenzene + H2O + NADP  (cytosol)
   Genes: ag:AAK26512

2. hydroxylaminobenzene:NADP+ oxidoreductase, EC 1.7.1.-
   NADPH + H+ + Nitrosobenzene <-> N-Hydroxyarylamine + NADP  (cytosol)
   Genes: ag:AAK26512

3. Acylamide aminohydrolase, EC 3.5.1.4
   Benzamide + H2O -> Benzoate + NH3  (cytosol)
   Genes: lagg:B0E33_10030

Subsystem: Aminobenzoate degradation